One subsystem of SRR9220534.asm1 (Gibbons-Lab/2021_microbiome_course_data), a genome-scale metabolic model of an organism or community that the file does not name: 5 reactions and 5 genes.
The model file names no subsystems; reactions are grouped by the subsystem or pathway that their identifiers have in BiGG, VMH, KEGG or MetaCyc, so a group may be only a fragment of its pathway.

1. Dihydrofolate:NAD+ oxidoreductase, EC 1.5.1.3
   Folate + H+ + NADH -> 7,8-Dihydrofolate + NAD+  (cytosol)
   Genes: k141_108_169 or k141_75_149

2. Dihydroneopterin aldolase
   Dihydroneopterin -> 2 Amino 4 hydroxy 6 hydroxymethyl 7 8 dihydropteridine + Glycolaldehyde  (cytosol)
   Genes: k141_108_445 or k141_75_59

3. Dihydropteroate synthase
   2 Amino 4 hydroxy 6 hydroxymethyl 7 8 dihydropteridine + 4-Aminobenzoate -> Dihydropteroate + H2O  (cytosol)
   Genes: k141_99_90

4. 5,6,7,8-Tetrahydrofolate:NAD+ oxidoreductase, EC 1.5.1.3
   Folate + 2 H+ + 2 NADH -> 2 NAD+ + 5,6,7,8-Tetrahydrofolate  (cytosol)
   Genes: k141_108_169 or k141_75_149

5. 5,6,7,8-Tetrahydrofolate:NADP+ oxidoreductase, EC 1.5.1.3
   Folate + 2 H+ + 2 NADPH -> 2 NADP+ + 5,6,7,8-Tetrahydrofolate  (cytosol)
   Genes: k141_108_169 or k141_75_149

Subsystem: Folate biosynthesis